Vitamin A metabolism in Salmonella enterica subsp enterica serovar Typhimurium str STm1
Subsystem of AGORA2 Salmonella enterica subsp enterica serovar Typhimurium str STm1, a genome-scale metabolic model of Salmonella enterica subsp enterica serovar Typhimurium str STm1, version 2.01. It holds 4 reactions and 9 genes.

- Nicotinamide adenine dinucleotide + All-trans-Retinol <=> proton + Nicotinamide adenine dinucleotide - reduced + All-trans-Retinal in the cytosol. Retinol Dehydrogenase (All-Trans) (EC 1.1.1.1, 1.1.1.105), encoded by WP_000864924.1 or B571_RS45170 or WP_000152563.1 or B571_RS48655 or WP_001058724.1 or B571_RS46045.
- All-trans-Retinol <=> 11-cis-retinol in the cytosol. Retinol Isomerase (11-Cis) (EC 5.2.1.7), encoded by WP_001216339.1.
- Palmitoyl-CoA (n-C16:0CoA) + 11-cis-retinol <=> 11-Cis-Retinyl-Palmitate + Coenzyme A in the cytosol. Long-Chain-Alcohol O-Fatty-Acyltransferase (EC 2.3.1.75, 2.3.1.76, 2.3.1.135), encoded by WP_000086692.1 or B571_RS30660.
- Acyl coenzyme A + All-trans-Retinol <=> Retinyl Ester + Coenzyme A + proton in the cytosol. Acyl-CoA:retinol O-acyltransferase, encoded by WP_000086692.1 or B571_RS30660.